Generated by homology with MetaCyc database (JunGeng/Microbiota-D3): thiazole biosynthesis II (aerobic bacteria)
Organism: Eubacterium limosum
3 reactions and 5 genes.

1. cysteine desulfurase;L-cysteine:[protein cysteine] sulfurtransferase
   L-cysteine + -Cys- → L-alanine + C15812  (system)
   Genes: B2M23_RS19735 [WP_038351337.1] or nifS [WP_038352999.1]

2. 1-deoxy-D-xylulose-5-phosphate synthase;1-deoxy-D-xylulose 5-phosphate synthase;1-deoxyxylulose-5-phosphate synthase, EC 2.2.1.7
   D-glyceraldehyde 3-phosphate + H+ + pyruvate → CO2 + 1-deoxy-D-xylulose 5-phosphate  (system)
   Genes: B2M23_RS06010 [WP_038352504.1] or B2M23_RS06925 [WP_038353686.1]

3. thiazole synthase;1-deoxy-D-xylulose 5-phosphate:thiol sulfurtransferase, EC 2.8.1.10
   2-iminoacetate + 1-deoxy-D-xylulose 5-phosphate + C-terminal Gly-NH-CH(2)-C(O)SH residue → 2-[(2R,5Z)-2-carboxy-4-methylthiazol-5(2H)-ylidene]ethyl phosphate + C-terminal Gly-Gly residue + 2 H2O  (system)
   Genes: B2M23_RS11930 [WP_038352184.1]
   Evidence: PMID 14567704